blankName (saracardoso/Metabolic_Models): Pool reactions
Organism: Homo sapiens
25 reactions and 19 genes.

1. MAR00010, EC 3.1.1.23
   1-acylglycerol-VLDL pool + H2O → glycerol + fatty acid-VLDL pool  (cytosol)
   Genes: MGLL or ABHD12 or ABHD6
   KEGG R01351 Closed in the default model.

2. MAR00011
   0.5 fatty acid-chylomicron pool + 0.5 fatty acid-VLDL pool → fatty acid-uptake pool  (extracellular) Closed in the default model.

3. MAR00012
   fatty acid-uptake pool → 0.0001 (10Z)-heptadecenoic acid + 0.0001 (11Z,14Z)-eicosadienoic acid + 0.0001 (11Z,14Z,17Z)-eicosatrienoic acid + 0.0001 (13Z)-eicosenoic acid + 0.0001 (13Z)-octadecenoic acid + 0.0001 (13Z,16Z)-docosadienoic acid + 0.0001 (4Z,7Z,10Z,13Z,16Z)-DPA + 0.0001 (6Z,9Z)-octadecadienoic acid + 0.0001 (6Z,9Z,12Z,15Z,18Z)-TPA + 0.0001 (6Z,9Z,12Z,15Z,18Z,21Z)-THA + 0.0001 (7Z)-octadecenoic acid + 0.0001 (7Z)-tetradecenoic acid + 0.0001 (9E)-tetradecenoic acid + 0.0001 (9Z,12Z,15Z,18Z)-TTA + 0.0001 (9Z,12Z,15Z,18Z,21Z)-TPA + 0.0001 10,13,16,19-docosatetraenoic acid + 0.0001 10,13,16-docosatriynoic acid + 0.0001 12,15,18,21-tetracosatetraenoic acid + 0.0001 13,16,19-docosatrienoic acid + 0.0001 7-palmitoleic acid + 0.0001 8,11-eicosadienoic acid + 0.0001 9-eicosenoic acid + 0.0001 9-heptadecylenic acid + 0.0001 adrenic acid + 0.0082 arachidonate + 0.0001 behenic acid + 0.0001 cerotic acid + 0.0001 cis-cetoleic acid + 0.0001 cis-erucic acid + 0.0001 cis-gondoic acid + 0.0001 cis-vaccenic acid + 0.0041 DHA + 0.002 dihomo-gamma-linolenate + 0.0001 DPA + 0.0001 eicosanoate + 0.0001 elaidate + 0.001 EPA + 0.0001 gamma-linolenate + 0.0001 henicosanoic acid + 0.0001 lauric acid + 0.0001 lignocerate + 0.1535 linoleate + 0.0092 linolenate + 0.0001 margaric acid + 0.0001 mead acid + 0.0338 myristic acid + 0.0001 nervonic acid + 0.0001 nonadecylic acid + 0.3837 oleate + 0.0001 omega-3-arachidonic acid + 0.3015 palmitate + 0.0522 palmitolate + 0.0001 pentadecylic acid + 0.0001 physeteric acid + 0.046 stearate + 0.0001 stearidonic acid + 0.0001 tricosanoic acid + 0.0001 tridecylic acid + 0.0001 ximenic acid  (extracellular) Closed in the default model.

4. MAR00013, EC 3.1.1.34
   HDL → 20 cholesterol + 160 cholesterol-ester pool + HDL remnant  (extracellular)
   Genes: LPL

5. MAR00014, EC 3.1.1.34
   LDL → 680 cholesterol + 1515 cholesterol-ester pool + LDL remnant  (extracellular)
   Genes: LPL

6. MAR00477
   2 bile-PC pool + PC-LD pool + PE-LD pool → phospholipids extracellular pool  (extracellular) Closed in the default model.

7. MAR01185
   4(R)-hydroxy-dodec-(6Z)-enoate + CoA → (2E)-dodecenoyl-CoA + H+ + O2  (mitochondria)

8. MAR01227
   4(S)-hydroxy-dodec-(6Z)-enoate + CoA → (2E)-dodecenoyl-CoA + H+ + O2  (mitochondria)

9. MAR05233
   HDL remnant → 2 apoA1 + 30 H+ + 90 PC-LD pool + 25 PE-LD pool + 30 PS-LD pool + 75 SM pool  (lysosome) Closed in the default model.

10. MAR05234
   2 apoA1 + 20 cholesterol + 160 cholesterol-ester pool + 30 H+ + 90 PC-LD pool + 25 PE-LD pool + 30 PS-LD pool + 75 SM pool → HDL  (endoplasmic reticulum)

11. MAR05238
   LDL remnant → 25 2-lysolecithin pool + apoB100 + 110 CDP-diacylglycerol-LD-PI pool + 220 H+ + 425 PC-LD pool + 30 PE-LD pool + 160 SM pool  (lysosome) Closed in the default model.

12. MAR05239
   25 2-lysolecithin pool + apoB100 + 110 CDP-diacylglycerol-LD-PI pool + 680 cholesterol + 1515 cholesterol-ester pool + 220 H+ + 425 PC-LD pool + 30 PE-LD pool + 160 SM pool → LDL  (endoplasmic reticulum) Closed in the default model.

13. MAR05243
   VLDL remnant → 165 2-lysolecithin pool + apoB100 + 7 apoE + 500 cholesterol + 1645 cholesterol-ester pool + H+ + 2165 PC-LD pool + 185 PE-LD pool + PI pool + 755 SM pool  (lysosome)

14. cholesterol-ester pool formation and breakdown (MAR10037)
   cholesterol-ester pool → 0.0004 cholesterol-ester-10,13,16,19-docosa + 0.0004 cholesterol-ester-10,13,16-docosa + 0.0004 cholesterol-ester-10-hepta + 0.0004 cholesterol-ester-11,14,17-eico + 0.0004 cholesterol-ester-11,14-eicosa + 0.0004 cholesterol-ester-11-docose + 0.0004 cholesterol-ester-11-eico + 0.0004 cholesterol-ester-12,15,18,21-tetracosa + 0.0004 cholesterol-ester-13,16,19-doco + 0.0004 cholesterol-ester-13,16-docosa + 0.0004 cholesterol-ester-13-docose + 0.0004 cholesterol-ester-13-eicose + 0.0004 cholesterol-ester-13-octade + 0.0004 cholesterol-ester-15-tetra + 0.0278 cholesterol-ester-4,7,10,13,16,19-doco + 0.0038 cholesterol-ester-4,7,10,13,16-docosa + 0.0116 cholesterol-ester-5,8,11,14,17-eico + 0.0004 cholesterol-ester-5,8,11-eico + 0.0004 cholesterol-ester-5-tetra + 0.0004 cholesterol-ester-6,9,12,15,18,21-tetra + 0.0004 cholesterol-ester-6,9,12,15,18-tetraco + 0.0025 cholesterol-ester-6,9,12,15-octa + 0.0004 cholesterol-ester-6,9-octa + 0.0059 cholesterol-ester-7,10,13,16,19-docosa + 0.0014 cholesterol-ester-7,10,13,16-docosa + 0.0004 cholesterol-ester-7-hexa + 0.0004 cholesterol-ester-7-octade + 0.0004 cholesterol-ester-7-tetrade + 0.0115 cholesterol-ester-8,11,14,17-eico + 0.0004 cholesterol-ester-8,11-eico + 0.0004 cholesterol-ester-9,12,15,18,21-tetra + 0.0004 cholesterol-ester-9,12,15,18-tetraco + 0.0004 cholesterol-ester-9-eicose + 0.0004 cholesterol-ester-9-heptade + 0.0004 cholesterol-ester-9-octa + 0.0004 cholesterol-ester-9-tetrade + 0.1083 cholesterol-ester-arach + 0.025 cholesterol-ester-cis-vac + 0.0215 cholesterol-ester-dihomo-gamma + 0.0004 cholesterol-ester-docosa + 0.0004 cholesterol-ester-eico + 0.0029 cholesterol-ester-gamma-lin + 0.0004 cholesterol-ester-heneico + 0.0004 cholesterol-ester-hepta + 0.0004 cholesterol-ester-hexacosa + 0.0004 cholesterol-ester-hexecose + 0.0004 cholesterol-ester-laur + 0.1915 cholesterol-ester-lin + 0.0084 cholesterol-ester-linolen + 0.0133 cholesterol-ester-myrist + 0.0004 cholesterol-ester-nanode + 0.1545 cholesterol-ester-ol + 0.222 cholesterol-ester-palm + 0.0219 cholesterol-ester-palmn + 0.0004 cholesterol-ester-penta + 0.1498 cholesterol-ester-stea + 0.0004 cholesterol-ester-tetraco + 0.0004 cholesterol-ester-trico + 0.0004 cholesterol-ester-tridec  (lysosome) Closed in the default model.

15. MAR05244
   165 2-lysolecithin pool + apoB100 + 7 apoE + 500 cholesterol + 1645 cholesterol-ester pool + H+ + 2165 PC-LD pool + 185 PE-LD pool + PI pool + 755 SM pool + 10385 TAG-VLDL pool → VLDL  (endoplasmic reticulum) Closed in the default model.

16. MAR05247
   chylomicron remnant → 2-lysolecithin pool + apoB48 + apoE + 2 cholesterol + 3 cholesterol-ester pool + 2 H+ + PC-LD pool + PE-LD pool + PI pool + PS-LD pool + SM pool + 90 TAG-chylomicron pool  (lysosome)

17. MAR09022
   TAG-extraction → 0.5 TAG-chylomicron pool + 0.5 TAG-VLDL pool  (extracellular)

18. 1-acylglycerol-3-phosphate pool formation and breakdown (MAR10035)
   1-acylglycerol-3P pool → 0.0004 1-acylglycerol-3P-10,13,16,19-doco + 0.0004 1-acylglycerol-3P-10,13,16-docosa + 0.0004 1-acylglycerol-3P-10-heptade + 0.0004 1-acylglycerol-3P-11,14,17-eico + 0.0004 1-acylglycerol-3P-11,14-eicosa + 0.0004 1-acylglycerol-3P-11-docose + 0.0004 1-acylglycerol-3P-11-eico + 0.0004 1-acylglycerol-3P-12,15,18,21-tetra + 0.0004 1-acylglycerol-3P-13,16,19-doco + 0.0004 1-acylglycerol-3P-13,16-docosa + 0.0004 1-acylglycerol-3P-13-docose + 0.0004 1-acylglycerol-3P-13-eicose + 0.0004 1-acylglycerol-3P-13-octade + 0.0004 1-acylglycerol-3P-15-tetra + 0.0278 1-acylglycerol-3P-4,7,10,13,16,19-doco + 0.0038 1-acylglycerol-3P-4,7,10,13,16-docosa + 0.0116 1-acylglycerol-3P-5,8,11,14,17-eico + 0.0004 1-acylglycerol-3P-5,8,11-eico + 0.0004 1-acylglycerol-3P-5-tetrade + 0.0004 1-acylglycerol-3P-6,9,12,15,18,21-tetra + 0.0004 1-acylglycerol-3P-6,9,12,15,18-tetraco + 0.0025 1-acylglycerol-3P-6,9,12,15-octa + 0.0004 1-acylglycerol-3P-6,9-octa + 0.0059 1-acylglycerol-3P-7,10,13,16,19-docosa + 0.0014 1-acylglycerol-3P-7,10,13,16-docosa + 0.0004 1-acylglycerol-3P-7-hexade + 0.0004 1-acylglycerol-3P-7-octade + 0.0004 1-acylglycerol-3P-7-tetrade + 0.0115 1-acylglycerol-3P-8,11,14,17-eico + 0.0004 1-acylglycerol-3P-8,11-eico + 0.0004 1-acylglycerol-3P-9,12,15,18,21-tetra + 0.0004 1-acylglycerol-3P-9,12,15,18-tetraco + 0.0004 1-acylglycerol-3P-9-eicose + 0.0004 1-acylglycerol-3P-9-heptade + 0.0004 1-acylglycerol-3P-9-octade + 0.0004 1-acylglycerol-3P-9-tetrade + 0.1083 1-acylglycerol-3P-arach + 0.025 1-acylglycerol-3P-cis-vac + 0.0215 1-acylglycerol-3P-dihomo-gamma + 0.0004 1-acylglycerol-3P-docosa + 0.0004 1-acylglycerol-3P-eico + 0.0029 1-acylglycerol-3P-gamma-lin + 0.0004 1-acylglycerol-3P-heneico + 0.0004 1-acylglycerol-3P-heptade + 0.0004 1-acylglycerol-3P-hexacosa + 0.0004 1-acylglycerol-3P-hexecose + 0.0004 1-acylglycerol-3P-laur + 0.1915 1-acylglycerol-3P-lin + 0.0084 1-acylglycerol-3P-linolen + 0.0133 1-acylglycerol-3P-myrist + 0.0004 1-acylglycerol-3P-nanode + 0.1545 1-acylglycerol-3P-ol + 0.222 1-acylglycerol-3P-palm + 0.0219 1-acylglycerol-3P-palmn + 0.0004 1-acylglycerol-3P-pentade + 0.1498 1-acylglycerol-3P-stea + 0.0004 1-acylglycerol-3P-tetraco + 0.0004 1-acylglycerol-3P-trico + 0.0004 1-acylglycerol-3P-tridec  (cytosol) Closed in the default model.

19. MAR00561
   0.0001 1-acylglycerol-3P-10,13,16,19-doco + 0.0001 1-acylglycerol-3P-10,13,16-docosa + 0.0001 1-acylglycerol-3P-10-heptade + 0.0001 1-acylglycerol-3P-11,14,17-eico + 0.0001 1-acylglycerol-3P-11,14-eicosa + 0.0001 1-acylglycerol-3P-11-docose + 0.0001 1-acylglycerol-3P-11-eico + 0.0001 1-acylglycerol-3P-12,15,18,21-tetra + 0.0001 1-acylglycerol-3P-13,16,19-doco + 0.0001 1-acylglycerol-3P-13,16-docosa + 0.0001 1-acylglycerol-3P-13-docose + 0.0001 1-acylglycerol-3P-13-eicose + 0.0001 1-acylglycerol-3P-13-octade + 0.0001 1-acylglycerol-3P-15-tetra + 0.0081 1-acylglycerol-3P-4,7,10,13,16,19-doco + 0.0016 1-acylglycerol-3P-4,7,10,13,16-docosa + 0.0003 1-acylglycerol-3P-5,8,11,14,17-eico + 0.0001 1-acylglycerol-3P-5,8,11-eico + 0.0001 1-acylglycerol-3P-5-tetrade + 0.0001 1-acylglycerol-3P-6,9,12,15,18,21-tetra + 0.0001 1-acylglycerol-3P-6,9,12,15,18-tetraco + 0.0025 1-acylglycerol-3P-6,9,12,15-octa + 0.0001 1-acylglycerol-3P-6,9-octa + 0.0018 1-acylglycerol-3P-7,10,13,16,19-docosa + 0.0032 1-acylglycerol-3P-7,10,13,16-docosa + 0.0229 1-acylglycerol-3P-7-hexade + 0.0001 1-acylglycerol-3P-7-octade + 0.0001 1-acylglycerol-3P-7-tetrade + 0.0001 1-acylglycerol-3P-8,11,14,17-eico + 0.0001 1-acylglycerol-3P-8,11-eico + 0.0001 1-acylglycerol-3P-9,12,15,18,21-tetra + 0.0001 1-acylglycerol-3P-9,12,15,18-tetraco + 0.0001 1-acylglycerol-3P-9-eicose + 0.0001 1-acylglycerol-3P-9-heptade + 0.0001 1-acylglycerol-3P-9-octade + 0.0001 1-acylglycerol-3P-9-tetrade + 0.0521 1-acylglycerol-3P-arach + 0.0217 1-acylglycerol-3P-cis-vac + 0.0023 1-acylglycerol-3P-dihomo-gamma + 0.0001 1-acylglycerol-3P-docosa + 0.0001 1-acylglycerol-3P-eico + 0.003 1-acylglycerol-3P-gamma-lin + 0.0001 1-acylglycerol-3P-heneico + 0.0001 1-acylglycerol-3P-heptade + 0.0001 1-acylglycerol-3P-hexacosa + 0.0001 1-acylglycerol-3P-hexecose + 0.0001 1-acylglycerol-3P-laur + 0.281 1-acylglycerol-3P-lin + 0.0119 1-acylglycerol-3P-linolen + 0.0024 1-acylglycerol-3P-myrist + 0.0001 1-acylglycerol-3P-nanode + 0.4226 1-acylglycerol-3P-ol + 0.12 1-acylglycerol-3P-palm + 0.0001 1-acylglycerol-3P-palmn + 0.0001 1-acylglycerol-3P-pentade + 0.0384 1-acylglycerol-3P-stea + 0.0001 1-acylglycerol-3P-tetraco + 0.0001 1-acylglycerol-3P-trico + 0.0001 1-acylglycerol-3P-tridec → 1-acylglycerol-3P-bile-PC pool  (cytosol)
   Evidence: PMID 3111757 Closed in the default model.

20. acyl-CoA pool formation and breakdown (MAR10036)
   acyl-CoA pool → 0.0004 (10Z)-heptadecenoyl-CoA + 0.0004 (11Z)-docosenoyl-CoA + 0.0004 (11Z)-eicosenoyl-CoA + 0.0004 (11Z,14Z)-eicosadienoyl-CoA + 0.0004 (11Z,14Z,17Z)-eicosatrienoyl-CoA + 0.0004 (13Z)-docosenoyl-CoA + 0.0004 (13Z)-eicosenoyl-CoA + 0.0004 (13Z)-octadecenoyl-CoA + 0.0004 (13Z,16Z)-docosadienoyl-CoA + 0.0004 (15Z)-tetracosenoyl-CoA + 0.0038 (4Z,7Z,10Z,13Z,16Z)-docosapentaenoyl-CoA + 0.0278 (4Z,7Z,10Z,13Z,16Z,19Z)-docosahexaenoyl-CoA + 0.0004 (5Z,8Z,11Z)-eicosatrienoyl-CoA + 0.0116 (5Z,8Z,11Z,14Z,17Z)-eicosapentaenoyl-CoA + 0.0004 (6Z,9Z)-octadecadienoyl-CoA + 0.0025 (6Z,9Z,12Z,15Z)-octadecatetraenoyl-CoA + 0.0004 (6Z,9Z,12Z,15Z,18Z)-tetracosapentaenoyl-CoA + 0.0004 (6Z,9Z,12Z,15Z,18Z,21Z)-tetracosahexaenoyl-CoA + 0.0004 (7Z)-octadecenoyl-CoA + 0.0004 (7Z)-tetradecenoyl-CoA + 0.0014 (7Z,10Z,13Z,16Z)-docosatetraenoyl-CoA + 0.0059 (7Z,10Z,13Z,16Z,19Z)-docosapentaenoyl-CoA + 0.0004 (8Z,11Z)-eicosadienoyl-CoA + 0.0115 (8Z,11Z,14Z,17Z)-eicosatetraenoyl-CoA + 0.0004 (9E)-octadecenoyl-CoA + 0.0004 (9E)-tetradecenoyl-CoA + 0.0004 (9Z,12Z,15Z,18Z)-tetracosatetraenoyl-CoA + 0.0004 (9Z,12Z,15Z,18Z,21Z)-tetracosapentaenoyl-CoA + 0.0004 10,13,16,19-docosatetraenoyl-CoA + 0.0004 10,13,16-docosatrienoyl-CoA + 0.0004 12,15,18,21-tetracosatetraenoyl-CoA + 0.0004 13,16,19-docosatrienoyl-CoA + 0.0004 5-tetradecenoyl-CoA + 0.0004 7-hexadecenoyl-CoA + 0.0004 9-eicosenoyl-CoA + 0.0004 9-heptadecenoyl-CoA + 0.1083 arachidonyl-CoA + 0.025 cis-vaccenoyl-CoA + 0.0215 dihomo-gamma-linolenoyl-CoA + 0.0004 docosanoyl-CoA + 0.0004 eicosanoyl-CoA + 0.0029 gamma-linolenoyl-CoA + 0.0004 heneicosanoyl-CoA + 0.0004 heptadecanoyl-CoA + 0.0004 hexacosanoyl-CoA + 0.0004 hexacosenoyl-CoA + 0.0004 lauroyl-CoA + 0.0084 linolenoyl-CoA + 0.1915 linoleoyl-CoA + 0.0133 myristoyl-CoA + 0.0004 nonadecanoyl-CoA + 0.1545 oleoyl-CoA + 0.0219 palmitoleoyl-CoA + 0.222 palmitoyl-CoA + 0.0004 pentadecanoyl-CoA + 0.1498 stearoyl-CoA + 0.0004 tetracosanoyl-CoA + 0.0004 tricosanoyl-CoA + 0.0004 tridecanoyl-CoA  (cytosol) Closed in the default model.

21. MAR00553
   0.0001 (10Z)-heptadecenoyl-CoA + 0.0001 (11Z)-docosenoyl-CoA + 0.0001 (11Z)-eicosenoyl-CoA + 0.0001 (11Z,14Z)-eicosadienoyl-CoA + 0.0001 (11Z,14Z,17Z)-eicosatrienoyl-CoA + 0.0001 (13Z)-docosenoyl-CoA + 0.0001 (13Z)-eicosenoyl-CoA + 0.0001 (13Z)-octadecenoyl-CoA + 0.0001 (13Z,16Z)-docosadienoyl-CoA + 0.0001 (15Z)-tetracosenoyl-CoA + 0.0016 (4Z,7Z,10Z,13Z,16Z)-docosapentaenoyl-CoA + 0.0081 (4Z,7Z,10Z,13Z,16Z,19Z)-docosahexaenoyl-CoA + 0.0001 (5Z,8Z,11Z)-eicosatrienoyl-CoA + 0.0003 (5Z,8Z,11Z,14Z,17Z)-eicosapentaenoyl-CoA + 0.0001 (6Z,9Z)-octadecadienoyl-CoA + 0.0025 (6Z,9Z,12Z,15Z)-octadecatetraenoyl-CoA + 0.0001 (6Z,9Z,12Z,15Z,18Z)-tetracosapentaenoyl-CoA + 0.0001 (6Z,9Z,12Z,15Z,18Z,21Z)-tetracosahexaenoyl-CoA + 0.0001 (7Z)-octadecenoyl-CoA + 0.0001 (7Z)-tetradecenoyl-CoA + 0.0032 (7Z,10Z,13Z,16Z)-docosatetraenoyl-CoA + 0.0018 (7Z,10Z,13Z,16Z,19Z)-docosapentaenoyl-CoA + 0.0001 (8Z,11Z)-eicosadienoyl-CoA + 0.0001 (8Z,11Z,14Z,17Z)-eicosatetraenoyl-CoA + 0.0001 (9E)-octadecenoyl-CoA + 0.0001 (9E)-tetradecenoyl-CoA + 0.0001 (9Z,12Z,15Z,18Z)-tetracosatetraenoyl-CoA + 0.0001 (9Z,12Z,15Z,18Z,21Z)-tetracosapentaenoyl-CoA + 0.0001 10,13,16,19-docosatetraenoyl-CoA + 0.0001 10,13,16-docosatrienoyl-CoA + 0.0001 12,15,18,21-tetracosatetraenoyl-CoA + 0.0001 13,16,19-docosatrienoyl-CoA + 0.0001 5-tetradecenoyl-CoA + 0.0229 7-hexadecenoyl-CoA + 0.0001 9-eicosenoyl-CoA + 0.0001 9-heptadecenoyl-CoA + 0.0521 arachidonyl-CoA + 0.0217 cis-vaccenoyl-CoA + 0.0023 dihomo-gamma-linolenoyl-CoA + 0.0001 docosanoyl-CoA + 0.0001 eicosanoyl-CoA + 0.003 gamma-linolenoyl-CoA + 0.0001 heneicosanoyl-CoA + 0.0001 heptadecanoyl-CoA + 0.0001 hexacosanoyl-CoA + 0.0001 hexacosenoyl-CoA + 0.0001 lauroyl-CoA + 0.0119 linolenoyl-CoA + 0.281 linoleoyl-CoA + 0.0024 myristoyl-CoA + 0.0001 nonadecanoyl-CoA + 0.4226 oleoyl-CoA + 0.0001 palmitoleoyl-CoA + 0.12 palmitoyl-CoA + 0.0001 pentadecanoyl-CoA + 0.0384 stearoyl-CoA + 0.0001 tetracosanoyl-CoA + 0.0001 tricosanoyl-CoA + 0.0001 tridecanoyl-CoA → acyl-CoA-bile-PC pool  (cytosol)
   Evidence: PMID 3111757 Closed in the default model.

22. cholesterol-ester pool formation and breakdown (MAR10038)
   cholesterol-ester pool → 0.0004 cholesterol-ester-10,13,16,19-docosa + 0.0004 cholesterol-ester-10,13,16-docosa + 0.0004 cholesterol-ester-10-hepta + 0.0004 cholesterol-ester-11,14,17-eico + 0.0004 cholesterol-ester-11,14-eicosa + 0.0004 cholesterol-ester-11-docose + 0.0004 cholesterol-ester-11-eico + 0.0004 cholesterol-ester-12,15,18,21-tetracosa + 0.0004 cholesterol-ester-13,16,19-doco + 0.0004 cholesterol-ester-13,16-docosa + 0.0004 cholesterol-ester-13-docose + 0.0004 cholesterol-ester-13-eicose + 0.0004 cholesterol-ester-13-octade + 0.0004 cholesterol-ester-15-tetra + 0.0278 cholesterol-ester-4,7,10,13,16,19-doco + 0.0038 cholesterol-ester-4,7,10,13,16-docosa + 0.0116 cholesterol-ester-5,8,11,14,17-eico + 0.0004 cholesterol-ester-5,8,11-eico + 0.0004 cholesterol-ester-5-tetra + 0.0004 cholesterol-ester-6,9,12,15,18,21-tetra + 0.0004 cholesterol-ester-6,9,12,15,18-tetraco + 0.0025 cholesterol-ester-6,9,12,15-octa + 0.0004 cholesterol-ester-6,9-octa + 0.0059 cholesterol-ester-7,10,13,16,19-docosa + 0.0014 cholesterol-ester-7,10,13,16-docosa + 0.0004 cholesterol-ester-7-hexa + 0.0004 cholesterol-ester-7-octade + 0.0004 cholesterol-ester-7-tetrade + 0.0115 cholesterol-ester-8,11,14,17-eico + 0.0004 cholesterol-ester-8,11-eico + 0.0004 cholesterol-ester-9,12,15,18,21-tetra + 0.0004 cholesterol-ester-9,12,15,18-tetraco + 0.0004 cholesterol-ester-9-eicose + 0.0004 cholesterol-ester-9-heptade + 0.0004 cholesterol-ester-9-octa + 0.0004 cholesterol-ester-9-tetrade + 0.1083 cholesterol-ester-arach + 0.025 cholesterol-ester-cis-vac + 0.0215 cholesterol-ester-dihomo-gamma + 0.0004 cholesterol-ester-docosa + 0.0004 cholesterol-ester-eico + 0.0029 cholesterol-ester-gamma-lin + 0.0004 cholesterol-ester-heneico + 0.0004 cholesterol-ester-hepta + 0.0004 cholesterol-ester-hexacosa + 0.0004 cholesterol-ester-hexecose + 0.0004 cholesterol-ester-laur + 0.1915 cholesterol-ester-lin + 0.0084 cholesterol-ester-linolen + 0.0133 cholesterol-ester-myrist + 0.0004 cholesterol-ester-nanode + 0.1545 cholesterol-ester-ol + 0.222 cholesterol-ester-palm + 0.0219 cholesterol-ester-palmn + 0.0004 cholesterol-ester-penta + 0.1498 cholesterol-ester-stea + 0.0004 cholesterol-ester-tetraco + 0.0004 cholesterol-ester-trico + 0.0004 cholesterol-ester-tridec  (endoplasmic reticulum) Closed in the default model.

23. MAR00031
   0.19 1,2-diacylglycerol-LD-TAG pool + 0.0014 1-acyl-PE pool + 0.0024 1-radyl-2-acyl-sn-glycero-3-phosphocholine + 0.0006 2-lysolecithin pool + 0.005 cholesterol + 0.34 cholesterol-ester pool + 0.0008 O-1-alk-1-enyl-2-acyl-sn-glycero-3-phosphoethanolamine + 0.0092 PC-LD pool + 0.0034 PE-LD pool + 0.0016 PI pool + 0.0002 PS-LD pool + 0.0004 SM pool + 0.44 TAG-LD pool + 0.005 fatty acid pool → lipid droplet  (cytosol)
   Genes: PLIN3 or FITM1 or PLIN2 or PLIN1 or PLIN4 or BSCL2 or CIDEA or FITM2 Closed in the default model.

24. MAR00032
   lipid droplet → 0.19 1,2-diacylglycerol-LD-TAG pool + 0.0014 1-acyl-PE pool + 0.0024 1-radyl-2-acyl-sn-glycero-3-phosphocholine + 0.0006 2-lysolecithin pool + 0.005 cholesterol + 0.34 cholesterol-ester pool + 0.0008 O-1-alk-1-enyl-2-acyl-sn-glycero-3-phosphoethanolamine + 0.0092 PC-LD pool + 0.0034 PE-LD pool + 0.0016 PI pool + 0.0002 PS-LD pool + 0.0004 SM pool + 0.44 TAG-LD pool + 0.005 fatty acid pool  (cytosol)
   Genes: PRKACA or PRKACB or PRKACG or FABP4 or PPP1CA or PPP1CC or PPP1CB Closed in the default model.

25. Fatty acid pool formation and breakdown (MAR10033)
   fatty acid pool → 0.0004 (10Z)-heptadecenoic acid + 0.0004 (11Z,14Z)-eicosadienoic acid + 0.0004 (11Z,14Z,17Z)-eicosatrienoic acid + 0.0004 (13Z)-eicosenoic acid + 0.0004 (13Z)-octadecenoic acid + 0.0004 (13Z,16Z)-docosadienoic acid + 0.0038 (4Z,7Z,10Z,13Z,16Z)-DPA + 0.0004 (6Z,9Z)-octadecadienoic acid + 0.0004 (6Z,9Z,12Z,15Z,18Z)-TPA + 0.0004 (6Z,9Z,12Z,15Z,18Z,21Z)-THA + 0.0004 (7Z)-octadecenoic acid + 0.0004 (7Z)-tetradecenoic acid + 0.0004 (9E)-tetradecenoic acid + 0.0004 (9Z,12Z,15Z,18Z)-TTA + 0.0004 (9Z,12Z,15Z,18Z,21Z)-TPA + 0.0004 10,13,16,19-docosatetraenoic acid + 0.0004 10,13,16-docosatriynoic acid + 0.0004 12,15,18,21-tetracosatetraenoic acid + 0.0004 13,16,19-docosatrienoic acid + 0.0004 7-palmitoleic acid + 0.0004 8,11-eicosadienoic acid + 0.0004 9-eicosenoic acid + 0.0004 9-heptadecylenic acid + 0.0014 adrenic acid + 0.1083 arachidonate + 0.0004 behenic acid + 0.0004 cerotic acid + 0.0004 cis-cetoleic acid + 0.0004 cis-erucic acid + 0.0004 cis-gondoic acid + 0.025 cis-vaccenic acid + 0.0278 DHA + 0.0215 dihomo-gamma-linolenate + 0.0059 DPA + 0.0004 eicosanoate + 0.0004 elaidate + 0.0116 EPA + 0.0029 gamma-linolenate + 0.0004 henicosanoic acid + 0.0004 lauric acid + 0.0004 lignocerate + 0.1915 linoleate + 0.0084 linolenate + 0.0004 margaric acid + 0.0004 mead acid + 0.0133 myristic acid + 0.0004 nervonic acid + 0.0004 nonadecylic acid + 0.1545 oleate + 0.0115 omega-3-arachidonic acid + 0.222 palmitate + 0.0219 palmitolate + 0.0004 pentadecylic acid + 0.0004 physeteric acid + 0.1498 stearate + 0.0025 stearidonic acid + 0.0004 tricosanoic acid + 0.0004 tridecylic acid + 0.0004 ximenic acid  (cytosol) Closed in the default model.

Genes: MGLL, ABHD12, ABHD6, LPL, PLIN3, FITM1, PLIN2, PLIN1, PLIN4, BSCL2, CIDEA, FITM2, PRKACA, PRKACB, PRKACG, FABP4, PPP1CA, PPP1CC, PPP1CB